3-hydroxypropanoate cycle in an organism or community that the file does not name
Subsystem of BPE_RA8 (Devlin-Moyer/macaw), a genome-scale metabolic model of an organism or community that the file does not name. It holds 8 reactions and 21 genes.

- hydrogencarbonate + H+ ⇌ CO2 + H2O in the system. carbonate dehydratase;beta-carbonic anhydrase (EC 4.2.1.1), encoded by BP3425. PMID 2433278.
- (S)-malate + succinyl-CoA ⇌ (S)-malyl-CoA + succinate in the system. succinyl CoA:L-malate CoA transferase (EC 2.8.3.22), encoded by BP0438.
- (S)-malyl-CoA ⇌ acetyl-CoA + glyoxylate in the system. malyl-CoA lyase;malyl coenzyme A lyase;(S)-malyl-CoA lyase;L-malyl CoA lyase (EC 4.1.3.24), encoded by BP1348.
- acetyl-CoA + a [BCCP dimer]-N6-carboxybiotinyl-L-lysine → malonyl-CoA + a [BCCP dimer]-N6-biotinyl-L-lysine in the system. acetyl/propionyl-coa carboxylase alpha chain;acetyl-CoA carboxylase;acetyl CoA carboxytransferase;acetyl-CoA carboxyltransferase;Biotin carboxylase;acetyl-CoA carboxytransferase, encoded by BP1910 or BP3591.
- ATP + hydrogencarbonate + a [BCCP dimer]-N6-biotinyl-L-lysine → ADP + H+ + phosphate + a [BCCP dimer]-N6-carboxybiotinyl-L-lysine in the system. biotin carboxylase;Biotin carboxylase (EC 6.3.4.14), encoded by BP2996.
- 3-hydroxypropanoyl-CoA ⇌ acryloyl-CoA + H2O in the system. 3-hydroxypropionyl-CoA dehydratase;D-specific acryloyl-CoA hydratase (EC 4.2.1.116), encoded by BP0029 or BP0145 or BP0627 or BP0662 or BP1808 or BP2063 or BP2093 or BP3304 or BP3844.
- acryloyl-CoA + NADPH + H+ → NADP+ + propanoyl-CoA in the system. acrylyl-CoA reductase (EC 1.3.1.84), encoded by BP0659 or BP0777 or BP2864.
- 3-oxopropanoate + NADPH + H+ → 3-hydroxypropanoate + NADP+ in the system. malonic semialdehyde reductase;malonate semialdehyde reductase;3-hydroxypropionate:NADP+ oxidoreductase (EC 1.1.1.298), encoded by BP1241 or BP1917 or BP2038.